One subsystem of SRR9220394.asm1 (Gibbons-Lab/2021_microbiome_course_data), a genome-scale metabolic model of an organism or community that the file does not name: 7 reactions and 9 genes.
The model file names no subsystems; reactions are grouped by the subsystem or pathway that their identifiers have in BiGG, VMH, KEGG or MetaCyc, so a group may be only a fragment of its pathway.

1. CHOLD3
   Choline + NADP+ => Betaine aldehyde + H+ + NADPH  (cytosol)
   Genes: k141_328_11

2. Betaine-aldehyde dehydrogenase, EC 1.2.1.8
   Betaine aldehyde + H2O + NAD+ => Glycine betaine + 2 H+ + NADH  (cytosol)
   Genes: k141_860_20
   Rhea 15305, 15306; KEGG R02565; MetaNetX MNXR96237

3. L-cysteine, EC 4.2.1.22, 4.4.1.1
   Hydrogen sulfide + L-Serine <=> L-Cysteine + H2O  (cytosol)
   Genes: k141_1021_4
   KEGG R00891; MetaNetX MNXR96986

4. Glycine-cleavage complex, EC 1.4.4.2
   Glycine + H+ + Lipoylprotein S2X => S Aminomethyldihydrolipoylprotein CH6NS2X + CO2  (cytosol)
   Genes: k141_158_58 or (k141_1216_53 and k141_158_58)
   KEGG R03425; MetaNetX MNXR100067

5. 2-Oxobutanoate dehydrogenase, cytosolic
   2-Oxobutanoate + CoA + NAD+ => CO2 + NADH + Propanoyl-CoA  (cytosol)
   Genes: (k141_1216_54 and k141_1216_55 and k141_1216_56) or (k141_1216_53 and k141_1216_54 and k141_1216_55 and k141_1216_56)
   Rhea 33223, 33224; MetaNetX MNXR102133

6. Serine racemase, EC 5.1.1.10, 5.1.1.18
   L-Serine <=> D-Serine  (cytosol)
   Genes: k141_281_60
   Rhea 10980, 10981; KEGG R00589; MetaNetX MNXR104348

7. ALAS
   Glycine + H+ + Succinyl-CoA <=> 5-Amino-4-oxopentanoate + CO2 + CoA  (cytosol)

Subsystem: Glycine, serine and threonine metabolism